# Riboflavin metabolism - Nostoc sp. NIES-3756
KEGG pathway non00740
Organism: Nostoc sp. NIES-3756 (Prokaryotes > Bacteria > Cyanobacteriota > Nostoc)
Projected from a reference pathway through KEGG orthologs, so not all of it need apply to this organism.
Class: Metabolism > Metabolism of cofactors and vitamins

[Riboflavin biosynthesis, plants and bacteria, GTP => riboflavin/FMN/FAD (module M00125, partly present)]
1. GTP => 2,5-Diamino-6-(5-phospho-D-ribosylamino)pyrimidin-4(3H)-one. GTP + 4 H2O <=> Formate + 2,5-Diamino-6-(5-phospho-D-ribosylamino)pyrimidin-4(3H)-one + 2 Orthophosphate (R00425, EC 3.5.4.25). Catalysed by 3,4-dihydroxy 2-butanone 4-phosphate synthase / GTP cyclohydrolase II: NOS3756_42110.
2. 2,5-Diamino-6-(5-phospho-D-ribosylamino)pyrimidin-4(3H)-one => 5-Amino-6-(5'-phosphoribosylamino)uracil. 2,5-Diamino-6-(5-phospho-D-ribosylamino)pyrimidin-4(3H)-one + H2O <=> 5-Amino-6-(5'-phosphoribosylamino)uracil + Ammonia (R03459, EC 3.5.4.26). Catalysed by diaminohydroxyphosphoribosylaminopyrimidine deaminase / 5-amino-6-(5-phosphoribosylamino)uracil reductase: NOS3756_52800.
3. 5-Amino-6-(5'-phosphoribosylamino)uracil => 5-Amino-6-(5'-phospho-D-ribitylamino)uracil. 5-Amino-6-(5'-phospho-D-ribitylamino)uracil + NADP+ <=> 5-Amino-6-(5'-phosphoribosylamino)uracil + NADPH + H+ (R03458, EC 1.1.1.193). Catalysed by diaminohydroxyphosphoribosylaminopyrimidine deaminase / 5-amino-6-(5-phosphoribosylamino)uracil reductase: NOS3756_52800.
4. 5-Amino-6-(5'-phospho-D-ribitylamino)uracil => 5-Amino-6-(1-D-ribitylamino)uracil. Reaction R07280. No gene is listed for this step.
5. New starting compound: D-Ribulose 5-phosphate => L-3,4-Dihydroxybutan-2-one 4-phosphate. D-Ribulose 5-phosphate <=> L-3,4-Dihydroxybutan-2-one 4-phosphate + Formate (R07281, EC 4.1.99.12). Catalysed by 3,4-dihydroxy 2-butanone 4-phosphate synthase / GTP cyclohydrolase II: NOS3756_42110.
6. 5-Amino-6-(1-D-ribitylamino)uracil + L-3,4-Dihydroxybutan-2-one 4-phosphate => 6,7-Dimethyl-8-(D-ribityl)lumazine. 5-Amino-6-(1-D-ribitylamino)uracil + L-3,4-Dihydroxybutan-2-one 4-phosphate <=> 6,7-Dimethyl-8-(D-ribityl)lumazine + 2 H2O + Orthophosphate (R04457, EC 2.5.1.78). Catalysed by 6,7-dimethyl-8-ribityllumazine synthase: NOS3756_29210.
7. 6,7-Dimethyl-8-(D-ribityl)lumazine => Riboflavin. 2 6,7-Dimethyl-8-(D-ribityl)lumazine <=> Riboflavin + 5-Amino-6-(1-D-ribitylamino)uracil (R00066, EC 2.5.1.9). Catalysed by riboflavin synthase: NOS3756_04800.
8. Riboflavin => FMN. ATP + Riboflavin <=> ADP + FMN (R00549, EC 2.7.1.26). Catalysed by riboflavin kinase / FMN adenylyltransferase: NOS3756_30010.
9. FMN => FAD. ATP + FMN <=> Diphosphate + FAD (R00161, EC 2.7.7.2). Catalysed by riboflavin kinase / FMN adenylyltransferase: NOS3756_30010.

[Further reactions]
Dimethylallyl phosphate + Reduced FMN => Prenylated FMNH2. Dimethylallyl phosphate + Reduced FMN <=> Prenylated FMNH2 + Orthophosphate (R11225, EC 2.5.1.129). Catalysed by flavin prenyltransferase: NOS3756_44350.
FMN => Reduced FMN. Reduced FMN + NADP+ <=> FMN + NADPH + H+ (R05706, EC 1.5.1.38). Catalysed by FMN reductase: NOS3756_30840.
Dimethylallyl diphosphate => Dimethylallyl phosphate. Dimethylallyl diphosphate + H2O <=> Dimethylallyl phosphate + Orthophosphate (R12896, EC 3.6.1.-). Catalysed by ADP-ribose diphosphatase: NOS3756_32760, NOS3756_42090.
